odd iso-branched-chain fatty acid biosynthesis in an organism or community that the file does not name
Subsystem of filtered-Reactions.tbl (DriesClose/Validation-PaRMMoSaHN), a genome-scale metabolic model of an organism or community that the file does not name. It holds 45 reactions and 9 genes.

reaction | equation | compartment | EC | gene rule | PMID
L-Leucine:2-oxoglutarate aminotransferase | 2-Oxoglutarate + L-Leucine <=> L-Glutamate + 4MOP | cytosol | 2.6.1.42 | KDHFCO_06155 | -
L-Valine:2-oxoglutarate aminotransferase | 2-Oxoglutarate + L-Valine <=> L-Glutamate + 3-Methyl-2-oxobutanoate | cytosol | 2.6.1.42 | KDHFCO_06155 | -
L-Isoleucine:2-oxoglutarate aminotransferase | 2-Oxoglutarate + L-Isoleucine <=> L-Glutamate + 3MOP | cytosol | 2.6.1.42 | KDHFCO_06155 | -
(S)-3-methyl-2-oxopentanoate:NAD+ 2-oxidoreductase (CoA-methylbutanoylating) | NAD + CoA + 3MOP => CO2 + NADH + 2-Methylbutyryl-CoA | cytosol | 1.2.1.25 | KDHFCO_00395 and KDHFCO_00400 | -
3-methyl-2-oxobutanoate:NAD+ oxidoreductase (CoA-mehtylpropanoylating) | NAD + CoA + 3-Methyl-2-oxobutanoate => CO2 + NADH + Isobutyryl-CoA | cytosol | 1.2.1.25 | KDHFCO_00395 and KDHFCO_00400 | -
4-methyl-2-oxopentanoate:NAD+ oxidoreductase (CoA-mehtylpropanoylating) | NAD + CoA + 4MOP => CO2 + NADH + Isovaleryl-CoA | cytosol | 1.2.1.25 | KDHFCO_00395 and KDHFCO_00400 | -
Dodecanoyl-[acyl-carrier protein]:malonyl-CoA C-acyltransferase(decarboxylating, oxoacyl- and enoyl-reducing) | H+ + NADH + (2E)-Dodecenoyl-[acp] => NAD + Dodecanoyl-ACP | cytosol | 1.3.1.9 | KDHFCO_02875 or KDHFCO_09475 | -
dodecanoyl-[acyl-carrier-protein]:malonyl-[acyl-carrier-protein] C-acyltransferase (decarboxylating) | H+ + Dodecanoyl-ACP + Malonyl-acyl-carrierprotein- => CO2 + 3-oxotetradecanoyl-acp + ACP | cytosol | 2.3.1.180 | KDHFCO_09245 or KDHFCO_09265 or KDHFCO_09475 | -
(3R)-3-Hydroxybutanoyl-[acyl-carrier-protein] hydro-lyase | (R)-3-Hydroxybutanoyl-[acyl-carrier protein] => H2O + But-2-enoyl-[acyl-carrier protein] | cytosol | 4.2.1.59, 4.2.1.58, 4.2.1.60, 4.2.1.61 | KDHFCO_02870 or KDHFCO_09235 | -
Butyryl-[acyl-carrier protein]:malonyl-CoA C-acyltransferase(decarboxylating, oxoacyl- and enoyl-reducing) | H+ + NADH + But-2-enoyl-[acyl-carrier protein] => NAD + Butyryl-ACP | cytosol | 1.3.1.9 | KDHFCO_02875 or KDHFCO_09475 | -
butyryl-[acyl-carrier protein]:malonyl-[acyl-carrier-protein] C-acyltransferase (decarboxylating) | H+ + Butyryl-ACP + Malonyl-acyl-carrierprotein- => CO2 + 3-Oxohexanoyl-[acp] + ACP | cytosol | 2.3.1.180 | KDHFCO_09245 or KDHFCO_09265 or KDHFCO_09475 | -
3-hydroxyacyl-[acyl-carrier-protein] dehydratase (n-C4:0) | (R)-3-Hydroxyacyl-[acyl-carrier protein] <=> H2O + But-2-enoyl-[acyl-carrier protein] | cytosol | 4.2.1.59, 4.2.1.58, 4.2.1.60, 4.2.1.61 | KDHFCO_02870 or KDHFCO_09235 | -
(3R)-3-Hydroxybutanoyl-[acyl-carrier-protein] hydro-lyase | D-3-Hydroxyhexanoyl-[acp] <=> H2O + (2E)-Hexenoyl-[acp] | cytosol | 4.2.1.59, 4.2.1.58, 4.2.1.60, 4.2.1.61 | KDHFCO_02870 or KDHFCO_09235 or KDHFCO_09475 | -
Hexanoyl-[acyl-carrier protein]:malonyl-CoA C-acyltransferase(decarboxylating, oxoacyl- and enoyl-reducing) | H+ + NADH + (2E)-Hexenoyl-[acp] => NAD + Hexanoyl-ACP | cytosol | 1.3.1.9 | KDHFCO_02875 or KDHFCO_09475 | -
hexanoyl-[acyl-carrier protein]:malonyl-[acyl-carrier-protein] C-acyltransferase (decarboxylating) | H+ + Hexanoyl-ACP + Malonyl-acyl-carrierprotein- => CO2 + 3-oxooctanoyl-acp + ACP | cytosol | 2.3.1.180 | KDHFCO_09245 or KDHFCO_09265 or KDHFCO_09475 | -
Hexanoyl-[acyl-carrier protein]:oxoacyl- and enoyl-reducing and thioester-hydrolysing) | H+ + NADPH + (2E)-Hexenoyl-[acp] => NADP + Hexanoyl-ACP | cytosol | 1.3.1.10, 1.3.1.104, 1.3.1.39 | KDHFCO_02875 or KDHFCO_09475 | -
(3R)-3-Hydroxypalmitoyl-[acyl-carrier-protein] hydro-lyase | R-3-hydroxypalmitoyl-acyl-carrierprotein- <=> H2O + (2E)-Hexadecenoyl-[acp] | cytosol | 4.2.1.59, 4.2.1.58, 4.2.1.60, 4.2.1.61 | KDHFCO_02870 or KDHFCO_09235 or KDHFCO_09475 | -
Hexadecanoyl-[acyl-carrier protein]:malonyl-CoA C-acyltransferase(decarboxylating, oxoacyl- and enoyl-reducing) | H+ + NADH + (2E)-Hexadecenoyl-[acp] => NAD + hexadecanoyl-acp | cytosol | 1.3.1.9 | KDHFCO_02875 or KDHFCO_09475 | -
trans hexadecenoyl-[acp] reductase | H+ + NADH + (2E)-Hexadecenoyl-[acp] => NAD + Palmitoyl-ACP | cytosol | 1.3.1.9 | KDHFCO_02875 | -
trans hexadecenoyl-[acp] reductase (NADPH, B-specific) | H+ + NADPH + (2E)-Hexadecenoyl-[acp] <=> NADP + Palmitoyl-ACP | cytosol | 1.3.1.10, 1.3.1.104, 1.3.1.39 | KDHFCO_02875 | -
(3R)-3-Hydroxybutanoyl-[acyl-carrier-protein] hydro-lyase | (R)-3-Hydroxydecanoyl-[acyl-carrier protein] <=> H2O + (2E)-Decenoyl-[acp] | cytosol | 4.2.1.59, 4.2.1.58, 4.2.1.60, 4.2.1.61 | KDHFCO_02870 or KDHFCO_09235 or KDHFCO_09475 | -
Decanoyl-[acyl-carrier protein]:malonyl-CoA C-acyltransferase(decarboxylating, oxoacyl- and enoyl-reducing) | H+ + NADH + (2E)-Decenoyl-[acp] => NAD + Decanoyl-ACP | cytosol | 1.3.1.9 | KDHFCO_02875 or KDHFCO_09475 | -
Decanoyl-[acyl-carrier protein]:malonyl-[acyl-carrier-protein] C-acyltransferase (decarboxylating) | H+ + Decanoyl-ACP + Malonyl-acyl-carrierprotein- => CO2 + 3-oxododecanoyl-acp + ACP | cytosol | 2.3.1.180 | KDHFCO_09245 or KDHFCO_09265 or KDHFCO_09475 | -
(3R)-3-Hydroxybutanoyl-[acyl-carrier-protein] hydro-lyase | (R)-3-Hydroxyoctanoyl-[acyl-carrier protein] => H2O + (2E)-Octenoyl-[acp] | cytosol | 4.2.1.59, 4.2.1.58, 4.2.1.60, 4.2.1.61 | KDHFCO_02870 or KDHFCO_09235 or KDHFCO_09475 | -
Octanoyl-[acyl-carrier protein]:malonyl-CoA C-acyltransferase(decarboxylating, oxoacyl- and enoyl-reducing) | H+ + NADH + (2E)-Octenoyl-[acp] => NAD + Octanoyl-ACP | cytosol | 1.3.1.9 | KDHFCO_02875 or KDHFCO_09475 | -
Octanoyl-[acyl-carrier protein]:malonyl-[acyl-carrier-protein] C-acyltransferase (decarboxylating) | H+ + Octanoyl-ACP + Malonyl-acyl-carrierprotein- => CO2 + 3-oxodecanoyl-acp + ACP | cytosol | 2.3.1.180 | KDHFCO_09245 or KDHFCO_09265 or KDHFCO_09475 | -
Octanoyl-[acyl-carrier protein]:malonyl-CoA C-acyltransferase(decarboxylating, oxoacyl- and enoyl-reducing and thioester-hydrolysing) | H+ + NADPH + (2E)-Octenoyl-[acp] => NADP + Octanoyl-ACP | cytosol | 1.3.1.10, 1.3.1.104, 1.3.1.39 | KDHFCO_02875 or KDHFCO_09475 | -
(3R)-3-Hydroxypalmitoyl-[acyl-carrier-protein] hydro-lyase | HMA <=> H2O + (2E)-Tetradecenoyl-[acp] | cytosol | 4.2.1.59, 4.2.1.58, 4.2.1.60, 4.2.1.61 | KDHFCO_02870 or KDHFCO_09235 or KDHFCO_09475 | -
Tetradecanoyl-[acyl-carrier protein]:malonyl-CoA C-acyltransferase(decarboxylating, oxoacyl- and enoyl-reducing) | H+ + NADH + (2E)-Tetradecenoyl-[acp] => NAD + Myristoyl-ACP | cytosol | 1.3.1.9 | KDHFCO_02875 or KDHFCO_09475 | -
Tetradecanoyl-[acyl-carrier protein]:malonyl-[acyl-carrier-protein] C-acyltransferase (decarboxylating) | H+ + Myristoyl-ACP + Malonyl-acyl-carrierprotein- => CO2 + 3-oxohexadecanoyl-acp + ACP | cytosol | 2.3.1.180 | KDHFCO_09245 or KDHFCO_09265 or KDHFCO_09475 | -
Acyl-[acyl-carrier-protein]:malonyl-[acyl-carrier-protein] C-acyltransferase (decarboxylating) | H+ + Malonyl-acyl-carrierprotein- + Acetyl-ACP => CO2 + Acetoacetyl-ACP + ACP | cytosol | 2.3.1.180 | KDHFCO_09245 or KDHFCO_09265 or KDHFCO_09475 | -
Dodecanoyl-[acyl-carrier protein]: malonyl-CoA C-acyltransferase(decarboxylating, oxoacyl- and enoyl-reducing and thioester-hydrolysing) | H+ + NADPH + (2E)-Dodecenoyl-[acp] => NADP + Dodecanoyl-ACP | cytosol | 1.3.1.10, 1.3.1.104, 1.3.1.39 | KDHFCO_02875 or KDHFCO_09475 | -
acyl-[acyl-carrier-protein]:NAD+ oxidoreductase | H+ + NADH + trans-2,3-Dehydroacyl-[acyl-carrier protein] => NAD + Acyl-[acyl-carrier protein] | cytosol | 1.3.1.9 | KDHFCO_02875 | -
Acyl-[acyl-carrier protein]:NADP+ oxidoreductase (A-specific) | H+ + NADPH + trans-2,3-Dehydroacyl-[acyl-carrier protein] => NADP + Acyl-[acyl-carrier protein] | cytosol | 1.3.1.10, 1.3.1.104, 1.3.1.39 | KDHFCO_02875 | -
(3R)-3-Hydroxypalmitoyl-[acyl-carrier protein] hydro-lyase | R-3-hydroxypalmitoyl-acyl-carrierprotein- <=> H2O + 2-Hexadecenoyl-[acyl-carrier protein] | cytosol | 4.2.1.59, 4.2.1.58, 4.2.1.60, 4.2.1.61 | KDHFCO_02870 or KDHFCO_09235 | -
rxn07579 | H+ + NADH + (2E)-Octadecenoyl-[acp] => NAD + Stearoyl-[acyl-carrier protein] | cytosol | 1.3.1.9 | KDHFCO_02875 | -
3-hydroxyacyl-[acyl-carrier-protein] dehydratase (n-C12:1) | (R)-3-hydroxy-cis-dodec-5-enoyl-[acyl-carrier protein] => H2O + trans-3-cis-5-dodecenoyl-[acyl-carrier protein] | cytosol | 4.2.1.59, 4.2.1.58, 4.2.1.60, 4.2.1.61 | KDHFCO_02870 or KDHFCO_09235 | -
enoyl-[acyl-carrier-protein] reductase (NADH) (n-C12:1) | H+ + NADH + trans-3-cis-5-dodecenoyl-[acyl-carrier protein] <=> NAD + cis-dodec-5-enoyl-[acyl-carrier protein] | cytosol | 1.3.1.9 | KDHFCO_02875 | -
3-hydroxyacyl-[acyl-carrier-protein] dehydratase (n-C14:1) | (R)-3-hydroxy-cis-myristol-7-eoyl-[acyl-carrier protein] => H2O + trans-3-cis-7-myristoleoyl-[acyl-carrier protein] | cytosol | 4.2.1.59, 4.2.1.58, 4.2.1.60, 4.2.1.61 | KDHFCO_02870 or KDHFCO_09235 | -
enoyl-[acyl-carrier-protein] reductase (NADH) (n-C14:1) | H+ + NADH + trans-3-cis-7-myristoleoyl-[acyl-carrier protein] <=> NAD + Tetradecenoyl-ACP | cytosol | 1.3.1.9 | KDHFCO_02875 | -
3-hydroxyacyl-[acyl-carrier-protein] dehydratase (n-C16:1) | (R)-3-hydroxy-cis-palm-9-eoyl-[acyl-carrier protein] => H2O + trans-3-cis-9-palmitoleoyl-[acyl-carrier protein] | cytosol | 4.2.1.59, 4.2.1.58, 4.2.1.60, 4.2.1.61 | KDHFCO_02870 or KDHFCO_09235 | -
enoyl-[acyl-carrier-protein] reductase (NADH) (n-C16:1) | H+ + NADH + trans-3-cis-9-palmitoleoyl-[acyl-carrier protein] <=> NAD + Hexadecenoyl-ACP | cytosol | 1.3.1.9 | KDHFCO_02875 | -
3-hydroxyacyl-[acyl-carrier-protein] dehydratase (n-C18:0) | R-3-Hydroxyoctadecanoyl-acyl-carrierprotein- => H2O + trans-octadec-2-enoyl-[acyl-carrier protein] | cytosol | 4.2.1.59, 4.2.1.58, 4.2.1.60, 4.2.1.61 | KDHFCO_02870 or KDHFCO_09235 | -
3-hydroxyacyl-[acyl-carrier-protein] dehydratase (n-C18:1) | (R)-3-hydroxy-cis-vacc-11-enoyl-[acyl-carrier protein] => H2O + trans-3-cis-11-vacceoyl-[acyl-carrier protein] | cytosol | 4.2.1.59, 4.2.1.58, 4.2.1.60, 4.2.1.61 | KDHFCO_02870 or KDHFCO_09235 | -
enoyl-[acyl-carrier-protein] reductase (NADH) (n-C18:1) | H+ + NADH + trans-3-cis-11-vacceoyl-[acyl-carrier protein] <=> NAD + Octadecenoyl-ACP | cytosol | 1.3.1.9 | KDHFCO_02875 | -

Genes: KDHFCO_06155, KDHFCO_00395, KDHFCO_00400, KDHFCO_02875, KDHFCO_09475, KDHFCO_02870, KDHFCO_09235, KDHFCO_09245, KDHFCO_09265